Path2Models BMID000000141734: Zeatin biosynthesis
Organism: Odoribacter splanchnicus (strain ATCC 29572 / DSM 20712 / JCM 15291 / NCTC 10825 / 1651/6)
1 reaction and 2 genes.
The model assigns no subsystems; reactions are grouped by the KEGG pathway of their KEGG reaction, so a group may be only a fragment of its pathway. Arrows are two-way because the pipeline did not curate directions.

1. delta2-isopentenyl-diphosphate:tRNA isopentenyltransferase (MNXR59223_i), EC 2.5.1.75, 2.5.1.8
   Dimethylallyl diphosphate + polynucleotide <-> diphosphate(3-) + tRNA containing 6-isopentenyladenosine  (intracellular)
   Genes: Odosp_0517 or Odosp_1803